One subsystem of Lactobacillus parabuchneri DSM 5707 = NBRC 107865 (Tjmoutinho/Lactobacillus), a genome-scale metabolic model of Lentilactobacillus parabuchneri DSM 5707 = NBRC 107865: 16 reactions and 26 genes.
The model file names no subsystems; reactions are grouped by the subsystem or pathway that their identifiers have in BiGG, VMH, KEGG or MetaCyc, so a group may be only a fragment of its pathway.

- NAD + beta-D-Glucose <-> NADH + H+ + Gluconolactone in the cytosol. beta-D-Glucose:NAD+ 1-oxoreductase (EC 1.1.1.118, 1.1.1.47), encoded by 1423784_._5_._peg_._1371 or 1423784_._5_._peg_._1371.
- NADP + beta-D-Glucose <-> NADPH + H+ + Gluconolactone in the cytosol. beta-D-Glucose:NADP+ 1-oxoreductase (EC 1.1.1.119, 1.1.1.47), encoded by 1423784_._5_._peg_._1371 or 1423784_._5_._peg_._1371.
- ATP + D-Ribose <-> ADP + H+ + ribose-5-phosphate in the cytosol. ATP:D-ribose 5-phosphotransferase (EC 2.7.1.15), encoded by 1423784_._5_._peg_._1520 or 1423784_._5_._peg_._1526 or 1423784_._5_._peg_._946.
- ATP + ribose-5-phosphate <-> AMP + H+ + PRPP in the cytosol. ATP:D-ribose-5-phosphate diphosphotransferase (EC 2.7.6.1), encoded by 1423784_._5_._peg_._1343 or 1423784_._5_._peg_._949.
- Ribose 1-phosphate <-> ribose-5-phosphate in the cytosol. D-Ribose 1,5-phosphomutase (EC 5.4.2.2, 5.4.2.7), encoded by (1423784_._5_._peg_._2361 or 1423784_._5_._peg_._852) or 1423784_._5_._peg_._698.
- ATP + 2-keto-3-deoxygluconate <-> ADP + H+ + 2-Keto-3-deoxy-6-phosphogluconate in the cytosol. ATP:2-dehydro-3-deoxy-D-gluconate 6-phosphotransferase (EC 2.7.1.178, 2.7.1.45), encoded by 1423784_._5_._peg_._1066 or 1423784_._5_._peg_._1843.
- 2-Keto-3-deoxy-6-phosphogluconate <-> Pyruvate + Glyceraldehyde3-phosphate in the cytosol. 2-dehydro-3-deoxy-D-gluconate-6-phosphate D-glyceraldehyde-3-phosphate-lyase (EC 4.1.2.-, 4.1.2.14), encoded by (1423784_._5_._peg_._1555 or 1423784_._5_._peg_._2170 or 1423784_._5_._peg_._899) and (1423784_._5_._peg_._1555 or 1423784_._5_._peg_._2170 or 1423784_._5_._peg_._899).
- deoxyribose-5-phosphate <-> Acetaldehyde + Glyceraldehyde3-phosphate in the cytosol. 2-deoxy-D-ribose-5-phosphate acetaldehyde-lyase (D-glyceraldehyde-3-phosphate-forming) (EC 4.1.2.4), encoded by 1423784_._5_._peg_._1524 or 1423784_._5_._peg_._2362.
- deoxyribose-1-phosphate <-> deoxyribose-5-phosphate in the cytosol. 2-Deoxy-D-ribose 1-phosphate 1,5-phosphomutase (EC 5.4.2.7), encoded by 1423784_._5_._peg_._2361 or 1423784_._5_._peg_._852.
- ADP + H+ + deoxyribose-5-phosphate <-> ATP + Thyminose in the cytosol. Deoxyribokinase (EC 2.7.1.15), encoded by 1423784_._5_._peg_._1520 or 1423784_._5_._peg_._1526 or 1423784_._5_._peg_._946.
- ATP + GLCN <-> ADP + H+ + 6-Phospho-D-gluconate in the cytosol. ATP:D-Gluconate 6-phosphotransferase (EC 2.7.1.12), encoded by (1423784_._5_._peg_._1487 or 1423784_._5_._peg_._1979) or (1423784_._5_._peg_._1487 or 1423784_._5_._peg_._1979).
- NADP + 6-Phospho-D-gluconate -> NADPH + CO2 + D-Ribulose5-phosphate in the cytosol. 6-Phospho-D-gluconate:NADP+ 2-oxidoreductase (decarboxylating) (EC 1.1.1.351, 1.1.1.44), encoded by 1423784_._5_._peg_._1616 or 1423784_._5_._peg_._2186.
- D-Ribulose5-phosphate <-> D-Xylulose5-phosphate in the cytosol. D-Ribulose-5-phosphate 3-epimerase (EC 5.1.3.1), encoded by 1423784_._5_._peg_._1127.
- Phosphate + D-Xylulose5-phosphate -> H2O + Glyceraldehyde3-phosphate + Acetylphosphate in the cytosol. D-Xylulose 5-phosphate D-glyceraldehyde-3-phosphate-lyase (adding phosphate; acetyl-phosphate-forming) (EC 4.1.2.22, 4.1.2.9), encoded by 1423784_._5_._peg_._1640 or 1423784_._5_._peg_._1894.
- NADP + beta-D-Glucose 6-phosphate <-> NADPH + H+ + 6-phospho-D-glucono-1-5-lactone in the cytosol. beta-D-Glucose-6-phosphate:NADP+ 1-oxoreductase (EC 1.1.1.49), encoded by 1423784_._5_._peg_._1617.
- H2O + 6-phospho-D-glucono-1-5-lactone -> H+ + 6-Phospho-D-gluconate in the cytosol. 6-Phospho-D-glucono-1,5-lactone lactonohydrolase (EC 3.1.1.31), encoded by 1423784_._5_._peg_._1874 or 1423784_._5_._peg_._388.

Subsystem: Pentose phosphate pathway